tRNA charging in an organism or community that the file does not name
Subsystem of ModelinRefCondition_udcpdp_c (bgoli/cbmpy-dev), a genome-scale metabolic model of an organism or community that the file does not name. It holds 19 reactions.
The model file names no subsystems; reactions are grouped by the subsystem or pathway that their identifiers have in BiGG, VMH, KEGG or MetaCyc, so a group may be only a fragment of its pathway.

1. Seryl-tRNA synthetase, EC 6.1.1.11
   ATP + L-Serine + tRNA(Ser) -> Diphosphate + AMP + L-Seryl-tRNA(Ser)  (cytosol)

2. Threonyl-tRNA synthetase, EC 6.1.1.3
   ATP + L-Threonine + tRNA(Thr) -> Diphosphate + AMP + L-Threonyl-tRNA(Thr)  (cytosol)

3. Prolyl-tRNA synthetase, EC 6.1.1.15
   ATP + L-Proline + tRNA(Pro) -> Diphosphate + AMP + L-Prolyl-tRNA(Pro)  (cytosol)

4. Tryptophanyl-tRNA synthetase, EC 6.1.1.2
   ATP + L-Tryptophan + tRNA(Trp) -> Diphosphate + AMP + L-Tryptophanyl-tRNA(Trp)  (cytosol)

5. Aspartyl-tRNA synthetase, EC 6.1.1.12, 6.1.1.23
   ATP + L-Aspartate + tRNA(Asp) -> Diphosphate + AMP + L-Aspartyl-tRNA(Asp)  (cytosol)

6. Alanyl-tRNA synthetase, EC 6.1.1.7
   ATP + L-Alanine + tRNA(Ala) -> Diphosphate + AMP + L-Alanyl-tRNA(Ala)  (cytosol)

7. Asparaginyl-tRNA synthetase, EC 6.1.1.22
   ATP + L-Asparagine + tRNA(Asn) -> Diphosphate + AMP + L-Asparaginyl-tRNA(Asn)  (cytosol)

8. Arginyl-tRNA synthetase, EC 6.1.1.19
   ATP + L-Arginine + tRNA(Arg) -> Diphosphate + AMP + L-Arginyl-tRNA(Arg)  (cytosol)

9. Lysyl-tRNA synthetase, EC 6.1.1.6
   ATP + L-Lysine + tRNA(Lys) -> Diphosphate + AMP + L-Lysine-tRNA (Lys)  (cytosol)

10. Isoleucyl-tRNA synthetase, EC 6.1.1.5
   ATP + L-Isoleucine + tRNA(Ile) -> Diphosphate + AMP + L-Isoleucyl-tRNA(Ile)  (cytosol)

11. Leucyl-tRNA synthetase, EC 6.1.1.4
   ATP + L-Leucine + tRNA(Leu) -> Diphosphate + AMP + L-Leucyl-tRNA(Leu)  (cytosol)

12. Glycyl-tRNA synthetase, EC 6.1.1.14
   ATP + Glycine + tRNA(Gly) -> Diphosphate + AMP + Glycyl-tRNA(Gly)  (cytosol)

13. Histidyl-tRNA synthetase, EC 6.1.1.21
   ATP + L-Histidine + tRNA(His) -> Diphosphate + AMP + L-Histidyl-tRNA(His)  (cytosol)

14. Cysteinyl-tRNA synthetase, EC 6.1.1.15, 6.1.1.16
   ATP + L-Cysteine + tRNA(Cys) -> Diphosphate + AMP + L-Cysteinyl-tRNA(Cys)  (cytosol)

15. Methionyl-tRNA synthetase, EC 6.1.1.10
   ATP + L-Methionine + tRNA(Met) -> Diphosphate + AMP + L-Methionyl-tRNA (Met)  (cytosol)

16. Methionyl-tRNA formyltransferase, EC 2.1.2.9
   10-Formyltetrahydrofolate + L-Methionyl-tRNA (Met) -> H+ + 5,6,7,8-Tetrahydrofolate + N-Formylmethionyl-tRNA  (cytosol)

17. tyrosyl-tRNA synthetase, EC 6.1.1.1
   ATP + L-Tyrosine + tRNA(Tyr) -> Diphosphate + AMP + L-Tyrosyl-tRNA(Tyr)  (cytosol)

18. Valyl-tRNA synthetase, EC 6.1.1.9
   ATP + L-Valine + tRNA(Val) -> Diphosphate + AMP + L-Valyl-tRNA(Val)  (cytosol)

19. Phenylalanyl-tRNA synthetase, EC 6.1.1.20
   ATP + L-Phenylalanine + tRNA(Phe) <-> Diphosphate + AMP + L-Phenylalanyl-tRNA(Phe)  (cytosol)